One subsystem of Lactobacillus reuteri strain KLR2007 (Tjmoutinho/Lactobacillus), a genome-scale metabolic model of Limosilactobacillus reuteri: 6 reactions and 2 genes.
The model file names no subsystems; reactions are grouped by the subsystem or pathway that their identifiers have in BiGG, VMH, KEGG or MetaCyc, so a group may be only a fragment of its pathway.

reaction | equation | compartment | EC | gene rule | PMID
(2S,3S)-3-hydroxy-2-methylbutanoyl-CoA:NAD+ oxidoreductase | NAD + 2-methyl-3-hydroxy-butyryl-CoA ⇌ NADH + H+ + 2-Methylacetoacetyl-CoA | cytosol | 1.1.1.178, 1.1.1.35 | 1598_._298_._peg_._1288 or 1598_._298_._peg_._1288 | -
acetyl-CoA:propanoyl-CoA 2-C-acetyltransferase | Acetyl-CoA + Propionyl-CoA ⇌ CoA + 2-Methylacetoacetyl-CoA | cytosol | 2.3.1.16, 2.3.1.9 | 1598_._298_._peg_._908 | -
(S)-3-Hydroxy-3-methylglutaryl-CoA hydro-lyase (trans-3-methylglutaconyl-CoA-forming) | HMG-CoA → H2O + 3-Methylglutaconyl-CoA | cytosol | 4.2.1.18 | - | -
3-Methylcrotonoyl-CoA:carbon-dioxide ligase (ADP-forming) | ADP + Phosphate + H+ + 3-Methylglutaconyl-CoA → ATP + H2CO3 + Dimethylacryloyl-CoA | cytosol | 6.4.1.4 | - | -
L-Isoleucine:2-oxoglutarate aminotransferase | 2-Oxoglutarate + L-Isoleucine → L-Glutamate + 3MOP | cytosol | 2.6.1.42 | - | -
(2S,3S)-3-Hydroxy-2-methylbutanoyl-CoA hydro-liase | 2-methyl-3-hydroxy-butyryl-CoA → H2O + Tiglyl-CoA | cytosol | 4.2.1.17 | - | -

Subsystem: Valine, leucine and isoleucine degradation